Histidine metabolism in Pseudomonas putida KT2440
Subsystem of m9-EX_glc_e7.44-osmotic_stress_7minContext_Model (extrevaro/e-merlin), a genome-scale metabolic model of Pseudomonas putida KT2440. It holds 12 reactions and 14 genes.
The model file names no subsystems; reactions are grouped by the subsystem or pathway that their identifiers have in BiGG, VMH, KEGG or MetaCyc, so a group may be only a fragment of its pathway.

1. Phosphoribosylpyrophosphate synthetase (PRPPS), EC 2.7.6.1
   ATP C10H12N5O13P3 + Alpha-D-Ribose 5-phosphate ⇌ AMP C10H12N5O7P + H+ + 5-Phospho-alpha-D-ribose 1-diphosphate  (cytosol)
   Genes: PP_0722

2. ATP phosphoribosyltransferase (ATPPRT), EC 2.4.2.17
   ATP C10H12N5O13P3 + 5-Phospho-alpha-D-ribose 1-diphosphate → Diphosphate + 1-(5-Phosphoribosyl)-ATP  (cytosol)
   Genes: PP_0965 and PP_4890

3. Phosphoribosyl-ATP pyrophosphatase (PRATPP), EC 3.6.1.31
   H2O + 1-(5-Phosphoribosyl)-ATP → H+ + Diphosphate + 1-(5-Phosphoribosyl)-AMP  (cytosol)
   Genes: PP_5015

4. Phosphoribosyl-AMP cyclohydrolase (PRAMPC_copy1), EC 3.5.4.19
   H2O + 1-(5-Phosphoribosyl)-AMP → 1-(5-Phosphoribosyl)-5-[(5-phosphoribosylamino)methylideneamino]imidazole-4-carboxamide  (cytosol)
   Genes: PP_5014

5. 1-(5-phosphoribosyl)-5-[(5-phosphoribosylamino)methylideneamino)imidazole-4-carboxamide isomerase (PRMICI_copy1), EC 5.3.1.16
   1-(5-Phosphoribosyl)-5-[(5-phosphoribosylamino)methylideneamino]imidazole-4-carboxamide ⇌ 5-[(5-phospho-1-deoxyribulos-1-ylamino)methylideneamino]-1-(5-phosphoribosyl)imidazole-4-carboxamide  (cytosol)
   Genes: PP_0292

6. Imidazole-glycerol-3-phosphate synthase (IG3PS), EC 2.4.2.-, 4.1.3.-, 4.3.2.
   L-Glutamine + 5-[(5-phospho-1-deoxyribulos-1-ylamino)methylideneamino]-1-(5-phosphoribosyl)imidazole-4-carboxamide → 5-Amino-1-(5-Phospho-D-ribosyl)imidazole-4-carboxamide + D-erythro-1-(Imidazol-4-yl)glycerol 3-phosphate + L-Glutamate + H+  (cytosol)
   Genes: PP_0290 and PP_0293

7. Imidazoleglycerol-phosphate dehydratase (IGPDH), EC 4.2.1.19
   D-erythro-1-(Imidazol-4-yl)glycerol 3-phosphate → 3-(Imidazol-4-yl)-2-oxopropyl phosphate + H2O  (cytosol)
   Genes: PP_0289

8. Histidinol-phosphate transaminase (HSTPT), EC 2.6.1.9
   L-Glutamate + 3-(Imidazol-4-yl)-2-oxopropyl phosphate → 2-Oxoglutarate + L-Histidinol phosphate  (cytosol)
   Genes: PP_0967

9. Histidinol-phosphatase (HISTP), EC 3.1.3.15
   H2O + L-Histidinol phosphate → L-Histidinol + Phosphate  (cytosol)
   Genes: PP_0059

10. Histidinol dehydrogenase (HISTD), EC 1.1.1.23
   H2O + L-Histidinol + 2 NAD+ → 3 H+ + L-Histidine + 2 NADH  (cytosol)
   Genes: PP_0966

11. Phosphoribosyl-AMP cyclohydrolase (PRAMPC_copy2), EC 3.5.4.19
   H2O + 1-(5-Phosphoribosyl)-AMP → 1-(5-Phosphoribosyl)-5-[(5-phosphoribosylamino)methylideneamino]imidazole-4-carboxamide  (cytosol)
   Genes: PP_3320 or PP_5014

12. Urocanase (URCN), EC 4.2.1.49
   H2O + Urocanate C6H5N2O2 → 4-Imidazolone-5-propanoate  (cytosol)
   Genes: PP_5033

Genes: PP_0966, PP_0059, PP_0967, PP_0290, PP_0293, PP_0289, PP_5014, PP_5015, PP_0292, PP_0722, PP_5033, PP_3320, PP_0965, PP_4890